# Nitrogen cycle - Burkholderia sp. FERM BP-3421
KEGG pathway burf01310
Organism: Burkholderia sp. FERM BP-3421 (Prokaryotes > Bacteria > Betaproteobacteria > Burkholderia)
Projected from a reference pathway through KEGG orthologs, so not all of it need apply to this organism.
Only part of this genome's gene assignments is listed here.
Class: Pathway map

[Reactions]
  Nitrite => Ammonia. Ammonia + 3 NAD+ + 2 H2O <=> Nitrite + 3 NADH + 3 H+ (R00787, EC 1.7.1.15). Catalysed by nitrite reductase (NADH) small subunit: nirD (Bsp3421_001101).
